Novobiocin biosynthesis in Enterobacter cloacae subsp. cloacae NCTC 9394
Subsystem of Path2Models BMID000000142161, a genome-scale metabolic model of Enterobacter cloacae subsp. cloacae NCTC 9394. It holds 2 reactions and 2 genes.
The model assigns no subsystems; reactions are grouped by the KEGG pathway of their KEGG reaction, so a group may be only a fragment of its pathway. Arrows are two-way because the pipeline did not curate directions.

1. L-tyrosine:2-oxoglutarate aminotransferase (MNXR32524_i), EC 2.6.1.1, 2.6.1.5, 2.6.1.57, 2.6.1.9
   2-oxoglutarate + L-tyrosine zwitterion <-> 3-(4-hydroxyphenyl)pyruvate + L-glutamate  (intracellular)
   Genes: ENC_41480

2. Prephenate:NAD+ oxidoreductase(decarboxylating) (MNXR4402_i), EC 1.3.1.12, 1.3.1.43, 1.3.1.52
   prephenate + NAD(+) <-> NADH(2-) + CO(2) + 3-(4-hydroxyphenyl)pyruvate  (intracellular)
   Genes: ENC_27970